Propanoate metabolism in Gardnerella vaginalis
Subsystem of 2702.473 (emmamglass/bacterialvaginosis_interactions), a genome-scale metabolic model of Gardnerella vaginalis. It holds 4 reactions and 4 genes.
The model file names no subsystems; reactions are grouped by the subsystem or pathway that their identifiers have in BiGG, VMH, KEGG or MetaCyc, so a group may be only a fragment of its pathway.
Identifiers like gva:HMPREF0424_0663 are KEGG genes, often of other species, which seem to stand in for this genome's matching genes.

reaction | equation | compartment | EC | gene rule | PMID
2-Hydroxybutyrate:NAD+ oxidoreductase | 2-Hydroxybutyrate + NAD <-> NADH + H+ + 2-Oxobutyrate | cytosol | 1.1.1.27 | gva:HMPREF0424_0663 | -
2-Oxobutanoate formate lyase | CoA + 2-Oxobutyrate <-> Formate + Propionyl-CoA | cytosol | 2.3.1.-, 2.3.1.54 | gva:HMPREF0424_0886 | -
PTAALT-RXN | Propionyl-CoA + Phosphate <-> CoA + Propionyl phosphate | cytosol | 2.3.1.-, 2.3.1.222, 2.3.1.8 | gva:HMPREF0424_0624 | -
ATP:propanoate phosphotransferase | Propionate + ATP <-> Propionyl phosphate + ADP | cytosol | 2.7.2.1, 2.7.2.15 | gva:HMPREF0424_0623 | -